AGORA2 Collinsella sp 4 8 47FAA: Galactose metabolism
Organism: Collinsella sp 4 8 47FAA
7 reactions and 11 genes.

1. 6-phospho-beta-galactosidase (6PGALSZ2i), EC 3.2.1.85
   H2O + Lactose 6-phosphate <=> 6-Phospho-D-galactose + beta D-glucose  (cytosol)
   Genes: HMPREF9463_RS05575 or HMPREF9463_RS05605 or HMPREF9463_RS05585

2. galactose-6-phosphate isomerase (GAL6PI), EC 5.3.1.26
   6-Phospho-D-galactose <=> D-Tagatose 6-phosphate  (cytosol)
   Genes: HMPREF9463_RS05550 or HMPREF9463_RS05545

3. Galactokinase (GALK), EC 2.7.1.6
   ATP + D-Galactose => ADP + D-galactopyranose 1-phosphate + H+  (cytosol)
   Genes: HMPREF9463_RS05525

4. Galactose-1-Phosphate Uridylyltransferase (GALT), EC 2.7.7.10, 2.7.7.64
   D-galactopyranose 1-phosphate + H+ + UTP <=> Diphosphate + UDP-D-galactose(2-)  (cytosol)
   Genes: HMPREF9463_RS05530 or HMPREF9463_RS03285

5. UDPglucose 4-Epimerase (UDPG4E), EC 5.1.3.2
   UDPglucose <=> UDP-D-galactose(2-)  (cytosol)
   Genes: HMPREF9463_RS06165

6. UTP-Glucose-1-Phosphate Uridylyltransferase (GALU), EC 2.7.7.9
   D-Glucose 1-phosphate + H+ + UTP <=> Diphosphate + UDPglucose  (cytosol)
   Genes: HMPREF9463_RS04730

7. Tagatose-bisphosphate aldolase (TGBPA), EC 4.1.2.40
   D-Tagatose 1,6-biphosphate <=> Dihydroxyacetone phosphate + Glyceraldehyde 3-phosphate  (cytosol)
   Genes: HMPREF9463_RS05495

Genes: HMPREF9463_RS05575, HMPREF9463_RS05605, HMPREF9463_RS05585, HMPREF9463_RS05550, HMPREF9463_RS05545, HMPREF9463_RS05525, HMPREF9463_RS05530, HMPREF9463_RS03285, HMPREF9463_RS04730, HMPREF9463_RS05495, HMPREF9463_RS06165